1174 (emmaatlls/git_repository_emma): Propanoate metabolism
Organism: an organism or community that the file does not name
7 reactions and 9 genes.
The model file names no subsystems; reactions are grouped by the subsystem or pathway that their identifiers have in BiGG, VMH, KEGG or MetaCyc, so a group may be only a fragment of its pathway.

- Acetoacetate + ATP + Coenzyme A → Acetoacetyl-CoA + AMP + Diphosphate in the cytosol. Acetoacetyl-CoA:acetate CoA-transferase (EC 6.2.1.16), encoded by CMLODL_01062.
- ATP + Coenzyme A + Propionate (n-C3:0) → AMP + Propanoyl-CoA + Diphosphate in the cytosol. Acetyl-CoA synthase (propionate) (EC 6.2.1.17), encoded by CMLODL_00144 or CMLODL_01062.
- Coenzyme A + Propionyladenylate ⇌ AMP + Propanoyl-CoA in the cytosol. PACPT_1, encoded by CMLODL_02366 or CMLODL_04980.
- ATP + Bicarbonate + Propanoyl-CoA → ADP + H+ + (S)-Methylmalonyl-CoA + Phosphate in the cytosol. Propionyl-CoA carboxylase (EC 6.4.1.3), encoded by CMLODL_01238 or CMLODL_01239 or CMLODL_03032 or CMLODL_04341.
- Flavin adenine dinucleotide oxidized + Propanoyl-CoA ⇌ Flavin adenine dinucleotide reduced + Propenoyl-CoA in the cytosol. PPNDH2, encoded by CMLODL_05518.
- ATP + Propionate (n-C3:0) ⇌ Propionyladenylate + Diphosphate in the cytosol. APAT_1, encoded by CMLODL_02366 or CMLODL_04980.
- Coenzyme A + (S)-Methylmalonate semialdehyde + Nicotinamide adenine dinucleotide → CO2 + Nicotinamide adenine dinucleotide - reduced + Propanoyl-CoA in the cytosol. (S)-Methylmalonate semialdehyde:NAD+ oxidoreductase (CoA-propanoylating) (EC 1.2.1.27), encoded by CMLODL_05518.